Lactobacillus hordei DSM 19519 (Tjmoutinho/Lactobacillus): Geraniol degradation
Organism: Liquorilactobacillus hordei DSM 19519
3 reactions and 1 gene.
The model file names no subsystems; reactions are grouped by the subsystem or pathway that their identifiers have in BiGG, VMH, KEGG or MetaCyc, so a group may be only a fragment of its pathway.

reaction | equation | compartment | EC | gene rule | PMID
rxn07875 | H2O + NAD + Geranial <-> NADH + 2 H+ + Geranic acid | cytosol | 1.2.1.-, 1.2.1.86 | 1423759_._3_._peg_._1676 | -
rxn07876 | H2O + NAD + (R)-(+)-Citronellal <-> NADH + 2 H+ + Citronellate | cytosol | 1.2.1.- | 1423759_._3_._peg_._1676 | -
rxn07885 | H2O + NAD + (S)-(-)-Citronellal <-> NADH + 2 H+ + Citronellate | cytosol | 1.2.1.- | 1423759_._3_._peg_._1676 | -